Fructose and mannose metabolism - Sulfolobus acidocaldarius Ron12/I
KEGG pathway sacr00051
Organism: Sulfolobus acidocaldarius Ron12/I (Prokaryotes > Archaea > Thermoproteota > Sulfolobus)
Derived from the reference map by orthology, which does not show that the pathway is active here.
Only part of this genome's gene assignments is listed here.
Class: Metabolism > Carbohydrate metabolism

GDP-Man biosynthesis, Fru-6P => GDP-Man (module M01000, partly present):
1. D-Fructose 6-phosphate <=> D-Mannose 6-phosphate. D-Mannose 6-phosphate <=> D-Fructose 6-phosphate (R00772, EC 5.3.1.8). Catalysed by glucose/mannose-6-phosphate isomerase: SacRon12I_00720.
2. D-Mannose 6-phosphate <=> D-Mannose 1-phosphate (R01818, EC 5.4.2.8). Catalysed by phosphomannomutase / phosphoglucomutase: SacRon12I_03900.
3. D-Mannose 1-phosphate => GDP-mannose. Reaction R00885.

Further reactions:
D-Fructose 1,6-bisphosphate => D-Fructose 6-phosphate. D-Fructose 1,6-bisphosphate + H2O <=> D-Fructose 6-phosphate + Orthophosphate (R00762, EC 3.1.3.11). Catalysed by fructose 1,6-bisphosphate aldolase/phosphatase: SacRon12I_03235.
D-Fructose 1,6-bisphosphate <=> D-Glyceraldehyde 3-phosphate. D-Fructose 1,6-bisphosphate <=> Glycerone phosphate + D-Glyceraldehyde 3-phosphate (R01068, EC 4.1.2.13). Catalysed by fructose 1,6-bisphosphate aldolase/phosphatase: SacRon12I_03235; fructose-bisphosphate aldolase, class I: SacRon12I_02060.
D-Glyceraldehyde 3-phosphate <=> Glycerone phosphate (R01015, EC 5.3.1.1). Catalysed by triosephosphate isomerase (TIM): SacRon12I_00555.
D-Fructose 1-phosphate <=> Glycerone phosphate + D-Glyceraldehyde (R02568, EC 4.1.2.13). Catalysed by fructose 1,6-bisphosphate aldolase/phosphatase: SacRon12I_03235; fructose-bisphosphate aldolase, class I: SacRon12I_02060.
